GCA_003697165.2 (dienerlab/2026_strain_course): ethanol degradation II
Organism: an organism or community that the file does not name
44 reactions and 21 genes.

1. 2,5-dioxopentanoate:NADP+ 5-oxidoreductase, EC 1.2.1.3
   H2O + NADP + 2,5-Dioxopentanoate <-> 2 H+ + NADPH + 2-Oxoglutarate  (cytosol)
   Genes: CP033092_2_1142 or CP033092_2_117 or CP033092_2_2327 or CP033092_2_2393 or CP033092_2_2416 or CP033092_2_2599 or CP033092_2_3471
   KEGG R00264; MetaNetX MNXR106443

2. Ethanol:NAD+ oxidoreductase, EC 1.1.1.1
   NAD + Ethanol <-> H+ + NADH + Acetaldehyde  (cytosol)
   Genes: CP033092_2_1006 or CP033092_2_115 or CP033092_2_1361 or CP033092_2_2361 or CP033092_2_2599 or CP033092_2_3437
   KEGG R00754; MetaNetX MNXR95725

3. Acetaldehyde:NAD+ oxidoreductase, EC 1.2.1.3
   H2O + NAD + Acetaldehyde -> 2 H+ + NADH + Acetate  (cytosol)
   Genes: CP033092_2_1142 or CP033092_2_117 or CP033092_2_2327 or CP033092_2_2393 or CP033092_2_2416 or CP033092_2_2599 or CP033092_2_3471
   KEGG R00710; MetaNetX MNXR95749

4. Acetate:CoA ligase (AMP-forming), EC 6.2.1.1
   ATP + CoA + Acetate -> PPi + H+ + AMP + Acetyl-CoA  (cytosol)
   Genes: CP033092_2_3446 or CP033092_2_4197
   KEGG R00235; MetaNetX MNXR95413

5. ATP:acetate adenylyltransferase, EC 6.2.1.1
   ATP + Acetate -> PPi + Acetyl adenylate  (cytosol)
   Genes: CP033092_2_3446 or CP033092_2_4197
   KEGG R00316; MetaNetX MNXR105307

6. acetyl adenylate:CoA acetyltransferase, EC 6.2.1.1
   CoA + Acetyl adenylate -> H+ + AMP + Acetyl-CoA  (cytosol)
   Genes: CP033092_2_3446 or CP033092_2_4197
   KEGG R00236; MetaNetX MNXR105304

7. 3-aminopropanal:NAD+ oxidoreductase, EC 1.2.1.3
   2 H+ + NADH + beta-Alanine <-> H2O + NAD + 3-Aminopropanal  (cytosol)
   Genes: CP033092_2_1142 or CP033092_2_117 or CP033092_2_2327 or CP033092_2_2393 or CP033092_2_2416 or CP033092_2_2599 or CP033092_2_3471
   KEGG R00904; MetaNetX MNXR95748

8. Glycerol:NAD+ oxidoreductase, EC 1.1.1.1
   NAD + Glycerol <-> H+ + NADH + D-Glyceraldehyde  (cytosol)
   Genes: CP033092_2_1006 or CP033092_2_115 or CP033092_2_1361 or CP033092_2_2107 or CP033092_2_2361 or CP033092_2_2599 or CP033092_2_3381 or CP033092_2_3437 or CP033092_2_3486 or CP033092_2_3489 or CP033092_2_3566 or CP033092_2_701 or CP033092_2_710
   KEGG R01036; MetaNetX MNXR95709

9. D-Glyceraldehyde:NAD+ oxidoreductase, EC 1.2.1.3
   H2O + NAD + D-Glyceraldehyde -> 2 H+ + NADH + Glycerate  (cytosol)
   Genes: CP033092_2_1142 or CP033092_2_117 or CP033092_2_2327 or CP033092_2_2393 or CP033092_2_2416 or CP033092_2_2599 or CP033092_2_3471
   KEGG R01752; MetaNetX MNXR100310

10. 4-Aminobutyraldehyde:NAD+ oxidoreductase, EC 1.2.1.3
   H2O + NADP + 4-Aminobutanal -> 2 H+ + NADPH + GABA  (cytosol)
   Genes: CP033092_2_1142 or CP033092_2_117 or CP033092_2_2327 or CP033092_2_2393 or CP033092_2_2416 or CP033092_2_2599 or CP033092_2_3471
   KEGG R01986; MetaNetX MNXR94991

11. Retinol:NAD+ oxidoreductase, EC 1.1.1.1
   NAD + Retinol <-> H+ + NADH + Retinal  (cytosol)
   Genes: CP033092_2_1006 or CP033092_2_115 or CP033092_2_1361 or CP033092_2_2361 or CP033092_2_2599 or CP033092_2_3437
   KEGG R02124; MetaNetX MNXR103439

12. (R)-Mevalonate:NAD+ oxidoreductase, EC 1.1.1.1
   NADH + Mevaldate -> NAD + Mevalonic acid  (cytosol)
   Genes: CP033092_2_1006 or CP033092_2_115 or CP033092_2_1361 or CP033092_2_2361 or CP033092_2_2599 or CP033092_2_3437
   KEGG R02246; MetaNetX MNXR107403

13. Propane-1,3-diol:NAD+ 1-oxidoreductase, EC 1.1.1.1
   H+ + NADH + Propanal <-> NAD + Optal  (cytosol)
   Genes: CP033092_2_1006 or CP033092_2_115 or CP033092_2_1361 or CP033092_2_2361 or CP033092_2_2599 or CP033092_2_3437
   KEGG R02377; MetaNetX MNXR95727

14. 4-aminobutanal:NAD+ 1-oxidoreductase, EC 1.2.1.3
   H2O + NAD + 4-Aminobutanal -> 2 H+ + NADH + GABA  (cytosol)
   Genes: CP033092_2_1142 or CP033092_2_117 or CP033092_2_2327 or CP033092_2_2393 or CP033092_2_2416 or CP033092_2_2599 or CP033092_2_3471
   KEGG R02549; MetaNetX MNXR95191

15. Phenylethylalcohol:NAD+ oxidoreductase, EC 1.1.1.1
   NAD + 2-phenylethanol <-> H+ + NADH + alpha-Tolualdehyde  (cytosol)
   Genes: CP033092_2_1006 or CP033092_2_115 or CP033092_2_1361 or CP033092_2_2361 or CP033092_2_2599 or CP033092_2_3437
   KEGG R02611; MetaNetX MNXR95722

16. Indole-3-acetaldehyde:NAD+ oxidoreductase, EC 1.2.1.3
   H2O + NAD + Indoleacetaldehyde <-> 2 H+ + NADH + Indoleacetate  (cytosol)
   Genes: CP033092_2_1142 or CP033092_2_117 or CP033092_2_2327 or CP033092_2_2393 or CP033092_2_2416 or CP033092_2_2599 or CP033092_2_3471
   KEGG R02678; MetaNetX MNXR95744

17. 2-Propyn-1-al:NAD+ oxidoreductase, EC 1.2.1.3
   H2O + NAD + 2-Propyn-1-al <-> 2 H+ + NADH + Propynoate  (cytosol)
   Genes: CP033092_2_1142 or CP033092_2_117 or CP033092_2_2327 or CP033092_2_2393 or CP033092_2_2416 or CP033092_2_2599 or CP033092_2_3471
   KEGG R02940; MetaNetX MNXR107839

18. D-Glucuronolactone:NAD+ oxidoreductase, EC 1.2.1.3
   2 H2O + NAD + Glucurone -> 3 H+ + NADH + D-Glucarate  (cytosol)
   Genes: CP033092_2_1142 or CP033092_2_117 or CP033092_2_2327 or CP033092_2_2393 or CP033092_2_2416 or CP033092_2_2599 or CP033092_2_3471
   KEGG R02957; MetaNetX MNXR95753

19. 4-Trimethylammoniobutanal:NAD+ 1-oxidoreductase, EC 1.2.1.3
   H2O + NAD + 4-Trimethylammoniobutanal <-> 2 H+ + NADH + gamma-butyrobetaine  (cytosol)
   Genes: CP033092_2_1142 or CP033092_2_117 or CP033092_2_2327 or CP033092_2_2393 or CP033092_2_2416 or CP033092_2_2599 or CP033092_2_3471
   KEGG R03283; MetaNetX MNXR108074

20. 3,4-Dihydroxyphenylacetaldehyde:NAD+ oxidoreductase, EC 1.2.1.3
   H2O + NAD + Protocatechuatealdehyde <-> 2 H+ + NADH + Homoprotocatechuate  (cytosol)
   Genes: CP033092_2_1142 or CP033092_2_117 or CP033092_2_2327 or CP033092_2_2393 or CP033092_2_2416 or CP033092_2_2599 or CP033092_2_3471
   KEGG R03300; MetaNetX MNXR94831

21. (S)-Methylmalonate semialdehyde:NAD+ oxidoreductase, EC 1.2.1.3
   H2O + NAD + 3-Oxo-2-methylpropanoate <-> 2 H+ + NADH + Methylmalonate  (cytosol)
   Genes: CP033092_2_1142 or CP033092_2_117 or CP033092_2_2327 or CP033092_2_2393 or CP033092_2_2416 or CP033092_2_2599 or CP033092_2_3471

22. Imidazole acetaldehyde:NAD+ oxidoreductase, EC 1.2.1.3
   H2O + NAD + Imidazole acetaldehyde <-> 2 H+ + NADH + 4-Imidazoleacetate  (cytosol)
   Genes: CP033092_2_1142 or CP033092_2_117 or CP033092_2_2327 or CP033092_2_2393 or CP033092_2_2416 or CP033092_2_2599 or CP033092_2_3471
   KEGG R04065; MetaNetX MNXR95745

23. 4-Hydroxyphenylethanol:NAD+ oxidoreductase, EC 1.1.1.1
   NAD + Tyrosol <-> H+ + NADH + 4-Hydroxyphenylacetaldehyde  (cytosol)
   Genes: CP033092_2_1006 or CP033092_2_115 or CP033092_2_1361 or CP033092_2_2361 or CP033092_2_2599 or CP033092_2_3437
   KEGG R04304; MetaNetX MNXR108795

24. rxn03282, EC 1.1.1.1
   NAD + 5beta-Cholestane-3alpha,7alpha,26-triol <-> H+ + NADH + 3alpha,7alpha-Dihydroxy-5beta-cholestan-26-al  (cytosol)
   Genes: CP033092_2_1006 or CP033092_2_115 or CP033092_2_1361 or CP033092_2_2361 or CP033092_2_2599 or CP033092_2_3437
   KEGG R04805; MetaNetX MNXR109129

25. 3alpha,7alpha-Dihydroxy-5beta-cholestan-26-al:NAD+ oxidoreductase, EC 1.2.1.3
   H2O + NAD + 3alpha,7alpha-Dihydroxy-5beta-cholestan-26-al <-> 2 H+ + NADH + 3alpha,7alpha-Dihydroxy-5beta-cholestanate  (cytosol)
   Genes: CP033092_2_1142 or CP033092_2_117 or CP033092_2_2327 or CP033092_2_2393 or CP033092_2_2416 or CP033092_2_2599 or CP033092_2_3471
   KEGG R04506; MetaNetX MNXR108934

26. 3,4-Dihydroxyphenylethyleneglycol:NAD+ oxidoreductase, EC 1.1.1.1
   NAD + 3,4-Dihydroxyphenylethyleneglycol <-> H+ + NADH + 3,4-Dihydroxymandelaldehyde  (cytosol)
   Genes: CP033092_2_1006 or CP033092_2_115 or CP033092_2_1361 or CP033092_2_2361 or CP033092_2_2599 or CP033092_2_3437
   KEGG R04880; MetaNetX MNXR94833

27. 3,4-Dihydroxymandelaldehyde:NAD+ oxidoreductase, EC 1.2.1.3
   H2O + NAD + 3,4-Dihydroxymandelaldehyde <-> 2 H+ + NADH + Dihydroxymandelic acid  (cytosol)
   Genes: CP033092_2_1142 or CP033092_2_117 or CP033092_2_2327 or CP033092_2_2393 or CP033092_2_2416 or CP033092_2_2599 or CP033092_2_3471
   KEGG R04882; MetaNetX MNXR109188

28. 3-Methoxy-4-hydroxyphenylglycolaldehyde:NAD+ oxidoreductase, EC 1.2.1.3
   H2O + NAD + 3-Methoxy-4-hydroxyphenylglycolaldehyde <-> 2 H+ + NADH + Vanillylmandelic acid  (cytosol)
   Genes: CP033092_2_1142 or CP033092_2_117 or CP033092_2_2327 or CP033092_2_2393 or CP033092_2_2416 or CP033092_2_2599 or CP033092_2_3471
   KEGG R04891; MetaNetX MNXR109196

29. 5-Hydroxyindoleacetaldehyde:NAD+ oxidoreductase, EC 1.2.1.3
   H2O + NAD + 5-Hydroxyindoleacetaldehyde <-> 2 H+ + NADH + 5-Hydroxyindoleacetate  (cytosol)
   Genes: CP033092_2_1142 or CP033092_2_117 or CP033092_2_2327 or CP033092_2_2393 or CP033092_2_2416 or CP033092_2_2599 or CP033092_2_3471
   KEGG R04903; MetaNetX MNXR109205

30. N4-Acetylaminobutanal:NAD+ oxidoreductase, EC 1.2.1.3
   H2O + NAD + N4-Acetylaminobutanal <-> 2 H+ + NADH + 4-Acetamidobutanoate  (cytosol)
   Genes: CP033092_2_1142 or CP033092_2_117 or CP033092_2_2327 or CP033092_2_2393 or CP033092_2_2416 or CP033092_2_2599 or CP033092_2_3471
   KEGG R05050; MetaNetX MNXR101805

31. Chloroacetaldehyde:NAD+ oxidoreductase, EC 1.2.1.4
   H2O + NAD + 2-Chloroethanal <-> 2 H+ + NADH + Chloroacetic acid  (cytosol)
   Genes: CP033092_2_1142 or CP033092_2_117 or CP033092_2_2327 or CP033092_2_2393 or CP033092_2_2416 or CP033092_2_2599 or CP033092_2_3471
   KEGG R05286; MetaNetX MNXR109457

32. 3-Methylbutanol:NAD(P) oxidoreductase, EC 1.1.1.1
   NAD + Isoamyl alcohol <-> H+ + NADH + 3-Methylbutanal  (cytosol)
   Genes: CP033092_2_1006 or CP033092_2_115 or CP033092_2_1361 or CP033092_2_2361 or CP033092_2_2599 or CP033092_2_3437
   MetaNetX MNXR95720

33. Aldehyde:NAD+ oxidoreductase, EC 1.2.1.3
   H2O + NAD + Perillaldehyde <-> 2 H+ + NADH + Perillic acid  (cytosol)
   Genes: CP033092_2_1142 or CP033092_2_117 or CP033092_2_2327 or CP033092_2_2393 or CP033092_2_2416 or CP033092_2_2599 or CP033092_2_3471
   KEGG R06366; MetaNetX MNXR110183

34. 1-hydroxymethylnaphthalene:NAD+ oxidoreductase, EC 1.1.1.1
   NAD + 1-Naphthalenemethanol <-> H+ + NADH + 1-Naphthaldehyde  (cytosol)
   Genes: CP033092_2_1006 or CP033092_2_115 or CP033092_2_1361 or CP033092_2_2361 or CP033092_2_2599 or CP033092_2_3437
   KEGG R06917; MetaNetX MNXR110642

35. (2-naphthyl)methanol:NAD+ oxidoreductase, EC 1.1.1.1
   NAD + (2-Naphthyl)methanol <-> H+ + NADH + 2-Naphthaldehyde  (cytosol)
   Genes: CP033092_2_1006 or CP033092_2_115 or CP033092_2_1361 or CP033092_2_2361 or CP033092_2_2599 or CP033092_2_3437
   KEGG R06927; MetaNetX MNXR110652

36. Trichloroethanol:NAD+ oxidoreductase, EC 1.1.1.1
   H+ + NADH + Chloral hydrate -> H2O + NAD + Trichloroethanol  (cytosol)
   Genes: CP033092_2_1006 or CP033092_2_115 or CP033092_2_1361 or CP033092_2_2361 or CP033092_2_2599 or CP033092_2_3437
   KEGG R07105; MetaNetX MNXR110813

37. 1-octanal dehydrogenase (NAD+), EC 1.2.1.3
   H2O + NAD + octanal <-> 2 H+ + NADH + octanoate  (cytosol)
   Genes: CP033092_2_1142 or CP033092_2_117 or CP033092_2_2327 or CP033092_2_2393 or CP033092_2_2416 or CP033092_2_2599 or CP033092_2_3471
   MetaNetX MNXR95760

38. fatty aldehyde dehydrogenase, EC 1.2.1.3
   H2O + NAD + 1-Octanal <-> 2 H+ + NADH + octanoate  (cytosol)
   Genes: CP033092_2_1142 or CP033092_2_117 or CP033092_2_2327 or CP033092_2_2393 or CP033092_2_2416 or CP033092_2_2599 or CP033092_2_3471

39. alcophosphamide:NAD+ oxidoreductase, EC 1.1.1.1
   H+ + NADH + Aldophosphamide <-> NAD + Alcophosphamide  (cytosol)
   Genes: CP033092_2_1006 or CP033092_2_115 or CP033092_2_1361 or CP033092_2_2361 or CP033092_2_2599 or CP033092_2_3437
   KEGG R08281; MetaNetX MNXR111836

40. 2-phenyl-1,3-propanediol monocarbamate:NAD+ oxidoreductase, EC 1.1.1.1
   NAD + 2-Phenyl-1,3-propanediol monocarbamate <-> H+ + NADH + 3-Carbamoyl-2-phenylpropionaldehyde  (cytosol)
   Genes: CP033092_2_1006 or CP033092_2_115 or CP033092_2_1361 or CP033092_2_2361 or CP033092_2_2599 or CP033092_2_3437
   KEGG R08306; MetaNetX MNXR111858

41. 4-hydroxy-5-phenyltetrahydro-1,3-oxazin-2-one:NAD+ oxidoreductase, EC 1.1.1.1
   NAD + 4-Hydroxy-5-phenyltetrahydro-1,3-oxazin-2-one <-> H+ + NADH + 5-Phenyl-1,3-oxazinane-2,4-dione  (cytosol)
   Genes: CP033092_2_1006 or CP033092_2_115 or CP033092_2_1361 or CP033092_2_2361 or CP033092_2_2599 or CP033092_2_3437
   KEGG R08310; MetaNetX MNXR111862

42. trans-3-Chloro-2-propene-1-ol:NAD+ oxidoreductase, EC 1.1.1.1
   NAD + trans-3-Chloro-2-propene-1-ol <-> H+ + NADH + 3-Chloroallyl aldehyde  (cytosol)
   Genes: CP033092_2_1006 or CP033092_2_115 or CP033092_2_1361 or CP033092_2_2361 or CP033092_2_2599 or CP033092_2_3437
   KEGG R05233; MetaNetX MNXR109409

43. cis-3-Chloro-2-propene-1-ol:NAD+ oxidoreductase, EC 1.1.1.1
   NAD + cis-3-Chloro-2-propene-1-ol <-> H+ + NADH + cis-3-Chloroallyl aldehyde  (cytosol)
   Genes: CP033092_2_1006 or CP033092_2_115 or CP033092_2_1361 or CP033092_2_2361 or CP033092_2_2599 or CP033092_2_3437
   KEGG R05234; MetaNetX MNXR109410

44. 3-Butyn-1-al:NAD+ oxidoreductase, EC 1.2.1.3
   H2O + NAD + 3-Butyn-1-al <-> 2 H+ + NADH + 3-Butynoate  (cytosol)
   Genes: CP033092_2_1142 or CP033092_2_117 or CP033092_2_2327 or CP033092_2_2393 or CP033092_2_2416 or CP033092_2_2599 or CP033092_2_3471